AGORA2 Streptococcus agalactiae CCUG 37742: Pentose and glucuronate interconversions
Organism: Streptococcus agalactiae CCUG 37742
16 reactions and 20 genes.

1. D-Arabinonate hydro-lyase (ABNTHL)
   D-Arabinonate ⇌ 2-Dehydro-3-deoxy-D-xylonate + H2O  (cytosol)
   Genes: WP_001270889.1

2. L-arabinitol:NADP oxidoreductase (ABTOXy), EC 1.1.1.21
   L-arabinitol + NADP+ ⇌ L-arabinose + H+ + NADPH  (cytosol)
   Genes: SAG0065_RS121680

3. L-arabinose isomerase (ARAI), EC 5.3.1.4
   L-arabinose ⇌ L-Ribulose  (cytosol)
   Genes: WP_001294263.1 or SAG0065_RS117105 or SAG0065_RS116935

4. 2-dehydro-3-deoxygluconokinase (DDGLK), EC 2.7.1.178, 2.7.1.45
   2-Dehydro-3-deoxy-D-gluconate + ATP → 2-Dehydro-3-deoxy-D-gluconate 6-phosphate + ADP + H+  (cytosol)
   Genes: SAG0065_RS116165 or SAG0065_RS112130

5. 2-deoxy-D-gluconate 3-dehydrogenase (DGC3D2)
   2-Dehydro-3-deoxy-D-gluconate + NAD+ ⇌ 2,5-Diketo-3-deoxy-D-gluconate + H+ + NADH  (cytosol)
   Genes: SAG0065_RS116175

6. 2-deoxy-D-gluconate 3-dehydrogenase (DOGDH)
   2-Deoxy-D-gluconate + NAD+ ⇌ 3-Dehydro-2-deoxy-D-gluconate + H+ + NADH  (cytosol)
   Genes: SAG0065_RS116175

7. D-Gluconate:NAD+ 5-oxidoreductase (GLCNOR)
   D-gluconate + NAD+ ⇌ 5-Dehydro-D-gluconate + H+ + NADH  (cytosol)
   Genes: WP_000139169.1

8. ATP:D-galacturonate 1-phosphotransferase (GLRNTPT)
   ATP + D-Galacturonate ⇌ ADP + D-Galacturonate 1-phosphate  (cytosol)
   Genes: udk

9. glucuronate isomerase (D-glucuronate) (GUI1), EC 5.3.1.12
   D-glucuronate ⇌ D-Fructuronate  (cytosol)
   Genes: WP_000885296.1 or SAG0065_RS112145

10. Mannonate oxidoreductase (MANAO), EC 1.1.1.57
   D-Mannonate + NAD+ ⇌ D-Fructuronate + H+ + NADH  (cytosol)
   Genes: SAG0065_RS112150

11. glucuronate isomerase (D-galacturonate) (GUI2), EC 5.3.1.12
   D-Galacturonate ⇌ D-Tagaturonate  (cytosol)
   Genes: WP_000885296.1 or SAG0065_RS112145

12. L-ribulose-5-phosphate 3-epimerase (RB5PE), EC 5.1.3.22, 5.-.-.-
   L-Ribulose 5-phosphate ⇌ L-Xylulose 5-phosphate  (cytosol)
   Genes: 1154814.3.1106_38.peg

13. L-ribulose-phosphate 4-epimerase (RBP4E), EC 5.1.3.4
   L-Ribulose 5-phosphate ⇌ D-xylulose 5-phosphate(2-)  (cytosol)
   Genes: SAG0065_RS116380 or WP_001129982.1

14. Rhamnulose-1-phosphate aldolase (xylulose-1-phosphate) (RMPA2), EC 4.1.2.19
   L-Xylulose 1-phosphate → Dihydroxyacetone phosphate + glycolaldehyde  (cytosol)
   Genes: SAG0065_RS116435

15. UDP galactose:undecaprenyl-phosphate galactose phosphotransferase (UCPGPT)
   Undecaprenyl phosphate + UDP-D-galactose(2-) ⇌ alpha-D-Galactosyl-diphosphoundecaprenol + UMP  (cytosol)
   Genes: SAG0065_RS113170

16. xylose isomerase (XYLI1), EC 5.3.1.5
   aldehydo-D-xylose ⇌ D-xylulose  (cytosol)
   Genes: SAG0065_RS120350 or QOR44_RS02235